Latilactobacillus_sakei_ELA214065__testmultiplegenomes_RAST_fbamodel_SEED_model (TheMEMOLab/SalmonMicrobialGenomeAtlas_SMGA): Arginine and proline metabolism
Organism: Latilactobacillus sakei
9 reactions and 7 genes.
The model file names no subsystems; reactions are grouped by the subsystem or pathway that their identifiers have in BiGG, VMH, KEGG or MetaCyc, so a group may be only a fragment of its pathway.

- H2O + H+ + Creatinine <-> NH3 + N-Methylhydantoin in the cytosol_0. Creatinine iminohydrolase (EC 3.5.4.1, 3.5.4.21), encoded by Latilactobacillus_sakei_ELA214065__testmultiplegenomes.RAST.CDS.1223.
- L-Glutamate5-semialdehyde -> H2O + H+ + 1-Pyrroline-5-carboxylate in the cytosol_0. L-glutamate 5-semialdehyde dehydratase (spontaneous), encoded by unknown gene.
- NADP + L-Proline <-> NADPH + 2 H+ + 1-Pyrroline-5-carboxylate in the cytosol_0. L-Proline:NADP+ 5-oxidoreductase (EC 1.5.1.2), encoded by Latilactobacillus_sakei_ELA214065__testmultiplegenomes.RAST.CDS.964.
- NAD + L-Proline <-> NADH + 2 H+ + 1-Pyrroline-5-carboxylate in the cytosol_0. L-Proline:NAD+ 5-oxidoreductase (EC 1.5.1.2), encoded by Latilactobacillus_sakei_ELA214065__testmultiplegenomes.RAST.CDS.964.
- H2O + L-Arginine -> NH3 + Citrulline in the cytosol_0. L-Arginine iminohydrolase (EC 3.5.3.6), encoded by Latilactobacillus_sakei_ELA214065__testmultiplegenomes.RAST.CDS.1091.
- H2O + N-Acetyl-L-citrulline <-> Acetate + Citrulline in the cytosol_0. N-acetyl-L-citrulline amidohydrolase (EC 3.5.1.16), encoded by Latilactobacillus_sakei_ELA214065__testmultiplegenomes.RAST.CDS.248.
- H2O + N-Acetylornithine <-> Acetate + Ornithine in the cytosol_0. N2-Acetyl-L-ornithine amidohydrolase (EC 3.5.1.14, 3.5.1.16), encoded by Latilactobacillus_sakei_ELA214065__testmultiplegenomes.RAST.CDS.248.
- Ornithine + Carbamoylphosphate -> Phosphate + H+ + Citrulline in the cytosol_0. Carbamoyl-phosphate:L-ornithine carbamoyltransferase (EC 2.1.3.3), encoded by Latilactobacillus_sakei_ELA214065__testmultiplegenomes.RAST.CDS.1092.
- H2O + Agmatine -> NH3 + N-Carbamoylputrescine in the cytosol_0. Agmatine iminohydrolase (EC 3.5.3.12), encoded by Latilactobacillus_sakei_ELA214065__testmultiplegenomes.RAST.CDS.1753 or Latilactobacillus_sakei_ELA214065__testmultiplegenomes.RAST.CDS.1755.

Genes: Latilactobacillus_sakei_ELA214065__testmultiplegenomes.RAST.CDS.1223, Latilactobacillus_sakei_ELA214065__testmultiplegenomes.RAST.CDS.1091, Latilactobacillus_sakei_ELA214065__testmultiplegenomes.RAST.CDS.964, Latilactobacillus_sakei_ELA214065__testmultiplegenomes.RAST.CDS.248, Latilactobacillus_sakei_ELA214065__testmultiplegenomes.RAST.CDS.1753, Latilactobacillus_sakei_ELA214065__testmultiplegenomes.RAST.CDS.1755, Latilactobacillus_sakei_ELA214065__testmultiplegenomes.RAST.CDS.1092